One subsystem of Lactobacillus plantarum strain RI-512 (Tjmoutinho/Lactobacillus), a genome-scale metabolic model of Lactiplantibacillus plantarum: 21 reactions and 29 genes.
The model file names no subsystems; reactions are grouped by the subsystem or pathway that their identifiers have in BiGG, VMH, KEGG or MetaCyc, so a group may be only a fragment of its pathway.

1. ATP:L-aspartate 4-phosphotransferase, EC 2.7.2.4
   ATP + L-Aspartate ⇌ ADP + 4-Phospho-L-aspartate  (cytosol)
   Genes: (1590_._375_._peg_._2359 or 1590_._375_._peg_._2584) or 1590_._375_._peg_._907

2. L-Aspartate-4-semialdehyde:NADP+ oxidoreductase (phosphorylating), EC 1.2.1.11
   NADPH + H+ + 4-Phospho-L-aspartate → NADP + Phosphate + L-Aspartate4-semialdehyde  (cytosol)
   Genes: 1590_._375_._peg_._303 or 1590_._375_._peg_._303

3. L-Homoserine:NAD+ oxidoreductase, EC 1.1.1.3
   NAD + L-Homoserine ⇌ NADH + H+ + L-Aspartate4-semialdehyde  (cytosol)
   Genes: (1590_._375_._peg_._2313 or 1590_._375_._peg_._635) or (1590_._375_._peg_._2313 or 1590_._375_._peg_._635)

4. L-Homoserine:NADP+ oxidoreductase, EC 1.1.1.3
   NADP + L-Homoserine ⇌ NADPH + H+ + L-Aspartate4-semialdehyde  (cytosol)
   Genes: (1590_._375_._peg_._2313 or 1590_._375_._peg_._635) or (1590_._375_._peg_._2313 or 1590_._375_._peg_._635)

5. ATP:(R)-glycerate 3-phosphotransferase, EC 2.7.1.31
   ATP + Glycerate ⇌ ADP + H+ + 3-Phosphoglycerate  (cytosol)
   Genes: 1590_._375_._peg_._1446

6. 3-Phospho-D-glycerate:NAD+ 2-oxidoreductase, EC 1.1.1.95
   NAD + 3-Phosphoglycerate ⇌ NADH + H+ + 3-Phosphonooxypyruvate  (cytosol)
   Genes: 1590_._375_._peg_._2334 or 1590_._375_._peg_._2644

7. 3-Phosphoserine:2-oxoglutarate aminotransferase, EC 2.6.1.52
   2-Oxoglutarate + phosphoserine ⇌ L-Glutamate + 3-Phosphonooxypyruvate  (cytosol)
   Genes: 1590_._375_._peg_._2645

8. D-Glycerate:NADP+ 2-oxidoreductase, EC 1.1.1.79, 1.1.1.81
   NADP + Glycerate ⇌ NADPH + H+ + Hydroxypyruvate  (cytosol)
   Genes: 1590_._375_._peg_._1358 or 1590_._375_._peg_._1358

9. D-Glycerate:NAD+ 2-oxidoreductase, EC 1.1.1.26, 1.1.1.29, 1.1.1.81
   NAD + Glycerate ⇌ NADH + H+ + Hydroxypyruvate  (cytosol)
   Genes: 1590_._375_._peg_._1358 or 1590_._375_._peg_._1358 or 1590_._375_._peg_._1358

10. ATP:L-homoserine O-phosphotransferase, EC 2.7.1.39
   ATP + L-Homoserine ⇌ ADP + H+ + O-Phospho-L-homoserine  (cytosol)
   Genes: 1590_._375_._peg_._2314

11. O-phospho-L-homoserine phosphate-lyase (adding water;L-threonine-forming), EC 4.2.3.1, 4.2.99.2
   H2O + O-Phospho-L-homoserine → Phosphate + L-Threonine  (cytosol)
   Genes: 1590_._375_._peg_._446

12. L-Arginine:glycine amidinotransferase, EC 2.1.4.1
   Glycine + L-Arginine ⇌ Ornithine + Glycocyamine  (cytosol)
   Genes: 1590_._375_._peg_._131 or 1590_._375_._peg_._1841

13. rxn12191, EC 1.1.1.-, 1.1.1.1
   NADP + Choline ⇌ NADPH + H+ + Betaine aldehyde  (cytosol)
   Genes: 1590_._375_._peg_._1770 or 1590_._375_._peg_._1956 or 1590_._375_._peg_._2135 or 1590_._375_._peg_._3028 or 1590_._375_._peg_._393

14. choline dehydrogenase, EC 1.1.1.1
   NAD + Choline ⇌ NADH + H+ + Betaine aldehyde  (cytosol)
   Genes: 1590_._375_._peg_._1770 or 1590_._375_._peg_._1956 or 1590_._375_._peg_._2135 or 1590_._375_._peg_._3028 or 1590_._375_._peg_._393

15. L-cystathionine cysteine-lyase (deaminating; 2-oxobutanoate-forming), EC 4.4.1.1
   H2O + Cystathionine → NH3 + L-Cysteine + 2-Oxobutyrate  (cytosol)
   Genes: 1590_._375_._peg_._2474

16. L-serine hydro-lyase (adding hydrogen sulfide, L-cysteine-forming), EC 4.2.1.22
   L-Serine + H+ + H2S ⇌ H2O + L-Cysteine  (cytosol)
   Genes: 1590_._375_._peg_._2473

17. D-serine ammonia-lyase, EC 4.3.1.18
   D-Serine → NH3 + Pyruvate  (cytosol)
   Genes: 1590_._375_._peg_._461

18. L-serine ammonia-lyase, EC 4.2.1.13, 4.3.1.17, 4.3.1.19
   L-Serine → NH3 + Pyruvate  (cytosol)
   Genes: 1590_._375_._peg_._2414 and 1590_._375_._peg_._2415

19. 5,10-Methylenetetrahydrofolate:glycine hydroxymethyltransferase, EC 2.1.2.1
   H2O + Glycine + 5-10-Methylenetetrahydrofolate ⇌ L-Serine + Tetrahydrofolate  (cytosol)
   Genes: 1590_._375_._peg_._939

20. L-serine hydro-lyase [adding 1-C-(indol-3-yl)glycerol 3-phosphate; L-tryptophan and glyceraldehyde-3-phosphate-forming], EC 4.2.1.20
   L-Serine + Indoleglycerol phosphate → H2O + L-Tryptophan + Glyceraldehyde3-phosphate  (cytosol)
   Genes: 1590_._375_._peg_._2139 and 1590_._375_._peg_._2140

21. S-aminomethyldihydrolipoylprotein:(6S)-tetrahydrofolate aminomethyltransferase (ammonia-forming), EC 2.1.2.10
   Tetrahydrofolate + S-Aminomethyldihydrolipoylprotein → NH3 + 5-10-Methylenetetrahydrofolate + Dihydrolipolprotein  (cytosol)
   Genes: 1590_._375_._peg_._2201

Subsystem: Glycine, serine and threonine metabolism